Phenylalanine metabolism in Paeniclostridium sordellii VPI 9048
Subsystem of AGORA2 Paeniclostridium sordellii VPI 9048, a genome-scale metabolic model of Paeniclostridium sordellii VPI 9048, version 2.01. It holds 13 reactions and 9 genes.
Reactions are grouped by the subsystem they have in other AGORA2 strains.

1. 3-deoxy-D-arabino-heptulosonate 7-phosphate synthetase (DDPA), EC 4.1.2.15
   D-Erythrose 4-phosphate + H2O + Phosphoenolpyruvate → 2-Dehydro-3-deoxy-D-arabino-heptonate 7-phosphate + phosphate  (cytoplasm)
   Genes: unknown genes and Paeniclostridium_sordellii_VPI_9048__.RAST.CDS.1312

2. 3-dehydroquinate synthase (DHQS), EC 4.2.3.4
   2-Dehydro-3-deoxy-D-arabino-heptonate 7-phosphate → 3-Dehydroquinate + phosphate  (cytoplasm)
   Genes: Paeniclostridium_sordellii_VPI_9048__.RAST.CDS.2342

3. 3-dehydroquinate dehydratase, irreversible (DHQTi), EC 4.2.1.10
   3-Dehydroquinate → 3-Dehydroshikimate + H2O  (cytoplasm)
   Genes: Paeniclostridium_sordellii_VPI_9048__.RAST.CDS.2195

4. shikimate dehydrogenase (SHK3Dr), EC 1.1.1.25
   3-Dehydroshikimate + H+ + NADPH ⇌ NADP+ + Shikimate  (cytoplasm)
   Genes: Paeniclostridium_sordellii_VPI_9048__.RAST.CDS.2201

5. shikimate kinase (SHKK), EC 2.7.1.71
   ATP + Shikimate → ADP + H+ + Shikimate 5-phosphate  (cytoplasm)
   Genes: Paeniclostridium_sordellii_VPI_9048__.RAST.CDS.2196

6. 3-phosphoshikimate 1-carboxyvinyltransferase (PSCVT), EC 2.5.1.19
   Phosphoenolpyruvate + Shikimate 5-phosphate ⇌ 5-O-(1-Carboxyvinyl)-3-phosphoshikimate + phosphate  (cytoplasm)
   Genes: Paeniclostridium_sordellii_VPI_9048__.RAST.CDS.2341

7. chorismate synthase (CHORS), EC 4.2.3.5
   5-O-(1-Carboxyvinyl)-3-phosphoshikimate → chorismate + phosphate  (cytoplasm)
   Genes: Paeniclostridium_sordellii_VPI_9048__.RAST.CDS.2343

8. chorismate mutase (CHORM), EC 5.4.99.5
   chorismate → Prephenate  (cytoplasm)
   Genes: Paeniclostridium_sordellii_VPI_9048__.RAST.CDS.2822

9. L-arogenate:2-oxoglutarate aminotransferase (LARGNAT), EC 2.6.1.57
   L-Arogenate + Oxaloacetate ⇌ L-aspartate + Prephenate  (cytoplasm)
   Genes: Paeniclostridium_sordellii_VPI_9048__.RAST.CDS.782

10. Phenylacetate Coenzyme A Ligase (PACCOAL), EC 6.2.1.30
   ATP + CoA + phenylacetate → AMP + phenylacetyl-CoA(4-) + Diphosphate  (cytoplasm)

11. predicted multicomponent oxygenase/reductase subunit for phenylacetic acid degradation (PHACOAO), EC 1.14.13.149
   H2O + O2 + phenylacetyl-CoA(4-) → cis-dihydrodiol derivative of phenylacetyl-CoA  (cytoplasm)

12. Beta-ketoadipyl-CoA thiolase (KACOAT2), EC 2.3.1.16
   CoA + cis-dihydrodiol derivative of phenylacetyl-CoA + H2O → Acetyl-CoA + 3-hydroxyadipyl-CoA  (cytoplasm)

13. Phenylalanine Transaminase (PHETA1), EC 2.6.1.1, 2.6.1.42, 2.6.1.5, 2.6.1.57, 2.6.1.58, 2.6.1.9
   2-Oxoglutarate + L-phenylalanine ⇌ L-glutamate + keto-phenylpyruvate  (cytoplasm)
   Genes: Paeniclostridium_sordellii_VPI_9048__.RAST.CDS.782